superpathway of chorismate metabolism in an organism or community that the file does not name
Subsystem of Aliivibrio_sp_S50_bc45_testmultiplegenomes (TheMEMOLab/SalmonMicrobialGenomeAtlas_SMGA), a genome-scale metabolic model of an organism or community that the file does not name. It holds 5 reactions and 4 genes.
The model file names no subsystems; reactions are grouped by the subsystem or pathway that their identifiers have in BiGG, VMH, KEGG or MetaCyc, so a group may be only a fragment of its pathway.

1. GTP 7 8 8 9 dihydrolase, EC 3.5.4.16
   H2O + GTP -> H+ + Formate + 2-Amino-4-hydroxy-6-(erythro-1,2,3-trihydroxypropyl)dihydropteridine triphosphate  (cytosol)
   Genes: Aliivibrio_sp._S50_bc45__testmultiplegenomes.RAST.CDS.2307

2. 1 4 dihydroxy 2 naphthoate octaprenyltransferase, EC 2.5.1.74
   1,4-Dihydroxy-2-naphthoate + All-trans-Octaprenyl diphosphate -> Diphosphate + CO2 + 2-Demethylmenaquinol 8  (cytosol)
   Genes: Aliivibrio_sp._S50_bc45__testmultiplegenomes.RAST.CDS.734

3. ADOMET DMK METHYLTRANSFER RXNc, EC 2.1.1.163
   S-Adenosyl-L-methionine + 2-Demethylmenaquinol 8 <-> H+ + S-Adenosyl-L-homocysteine + Menaquinol 8  (cytosol)
   Genes: Aliivibrio_sp._S50_bc45__testmultiplegenomes.RAST.CDS.577

4. 5 demethylubiquinone 8 methyltransferase, EC 2.1.1.64
   S-Adenosyl-L-methionine + 2-Octaprenyl-3-methyl-5-hydroxy-6-methoxy-1,4-benzoquinol <-> H+ + S-Adenosyl-L-homocysteine + Ubiquinol-8  (cytosol)
   Genes: Aliivibrio_sp._S50_bc45__testmultiplegenomes.RAST.CDS.1757

5. 2 OCTAPRENYL METHOXY BENZOQ METH RXNc, EC 2.1.1.201
   S-Adenosyl-L-methionine + 2-Octaprenyl-6-methoxy-1,4-benzoquinol <-> H+ + S-Adenosyl-L-homocysteine + 2-Octaprenyl-3-methyl-6-methoxy- 1,4-benzoquinol  (cytosol)
   Genes: Aliivibrio_sp._S50_bc45__testmultiplegenomes.RAST.CDS.577

Genes: Aliivibrio_sp._S50_bc45__testmultiplegenomes.RAST.CDS.2307, Aliivibrio_sp._S50_bc45__testmultiplegenomes.RAST.CDS.577, Aliivibrio_sp._S50_bc45__testmultiplegenomes.RAST.CDS.734, Aliivibrio_sp._S50_bc45__testmultiplegenomes.RAST.CDS.1757